Glycolysis / Gluconeogenesis in Apilactobacillus kunkeei
Subsystem of Lactobacillus kunkeei strain LAko (Tjmoutinho/Lactobacillus), a genome-scale metabolic model of Apilactobacillus kunkeei. It holds 16 reactions and 18 genes.
The model file names no subsystems; reactions are grouped by the subsystem or pathway that their identifiers have in BiGG, VMH, KEGG or MetaCyc, so a group may be only a fragment of its pathway.

reaction | equation | compartment | EC | gene rule | PMID
rxn00519_c: ITP:oxaloacetate carboxy-lyase (adding ITP; phosphoenolpyruvate-forming) | Oxaloacetate + ITP ⇌ CO2 + Phosphoenolpyruvate + IDP | cytosol | 4.1.1.32 | 148814_._8_._peg_._712 | -
rxn00148_c: ATP:pyruvate 2-O-phosphotransferase | ATP + Pyruvate ⇌ ADP + Phosphoenolpyruvate + H+ | cytosol | 2.7.1.40 | 148814_._8_._peg_._780 | -
rxn00459_c: 2-phospho-D-glycerate hydro-lyase (phosphoenolpyruvate-forming) | 2-Phospho-D-glycerate ⇌ H2O + Phosphoenolpyruvate | cytosol | 4.2.1.11 | 148814_._8_._peg_._418 | -
rxn00781_c: D-Glyceraldehyde-3-phosphate:NAD+ oxidoreductase(phosphorylating) | NAD + Phosphate + Glyceraldehyde3-phosphate ⇌ NADH + H+ + 1,3-Bisphospho-D-glycerate | cytosol | 1.2.1.12, 1.2.1.59 | 148814_._8_._peg_._415 | -
rxn01100_c: ATP:3-phospho-D-glycerate 1-phosphotransferase | ATP + 3-Phosphoglycerate ⇌ ADP + 1,3-Bisphospho-D-glycerate | cytosol | 2.7.2.3 | 148814_._8_._peg_._416 | -
rxn00305_c: GTP:oxaloacetate carboxy-lyase (adding GTP;phosphoenolpyruvate-forming) | Oxaloacetate + GTP → CO2 + GDP + Phosphoenolpyruvate | cytosol | 4.1.1.32 | 148814_._8_._peg_._712 | -
rxn00499_c: (S)-Lactate:NAD+ oxidoreductase | NAD + L-Lactate ⇌ NADH + Pyruvate + H+ | cytosol | 1.1.1.27 | (148814_._8_._peg_._330 or 148814_._8_._peg_._598) or (148814_._8_._peg_._330 or 148814_._8_._peg_._598) | -
rxn00011_c: pyruvate:thiamin diphosphate acetaldehydetransferase (decarboxylating) | Pyruvate + TPP + H+ → CO2 + 2-Hydroxyethyl-ThPP | cytosol | 1.2.4.1, 2.2.1.6, 4.1.1.1 | 148814_._8_._peg_._198 or 148814_._8_._peg_._1246 or 148814_._8_._peg_._198 | -
rxn00544_c: rxn00544 | TPP + Acetaldehyde ⇌ 2-Hydroxyethyl-ThPP | cytosol | 4.1.1.1 | 148814_._8_._peg_._198 or 148814_._8_._peg_._198 | -
rxn00747_c: D-glyceraldehyde-3-phosphate aldose-ketose-isomerase | Glyceraldehyde3-phosphate ⇌ Glycerone-phosphate | cytosol | 5.3.1.1 | 148814_._8_._peg_._417 | -
rxn01169_c: ATP:beta-D-glucose 6-phosphotransferase | ATP + beta-D-Glucose ⇌ ADP + H+ + beta-D-Glucose 6-phosphate | cytosol | 2.7.1.1, 2.7.1.2 | 148814_._8_._peg_._733 | -
rxn02380_c: beta-D-Glucose 6-phosphate ketol-isomerase | beta-D-Glucose 6-phosphate ⇌ D-fructose-6-phosphate | cytosol | 5.3.1.9 | 148814_._8_._peg_._147 | -
rxn01977_c: alpha-D-Glucose 6-phosphate ketol-isomerase | D-glucose-6-phosphate ⇌ beta-D-Glucose 6-phosphate | cytosol | 5.1.3.15, 5.3.1.9 | 148814_._8_._peg_._147 | -
rxn01106_c: 2-Phospho-D-glycerate 2,3-phosphomutase | 2-Phospho-D-glycerate ⇌ 3-Phosphoglycerate | cytosol | 5.4.2.1, 5.4.2.11, 5.4.2.12 | 148814_._8_._peg_._291 or 148814_._8_._peg_._355 | -
rxn00543_c: Ethanol:NAD+ oxidoreductase | NAD + Ethanol ⇌ NADH + H+ + Acetaldehyde | cytosol | 1.1.1.1, 1.1.1.71 | (148814_._8_._peg_._1034 or 148814_._8_._peg_._1320 or 148814_._8_._peg_._163) or (148814_._8_._peg_._1034 or 148814_._8_._peg_._1320 or 148814_._8_._peg_._163) | -
rxn00704_c: alpha-D-Glucose 1-phosphate 1,6-phosphomutase | Glucose-1-phosphate ⇌ D-glucose-6-phosphate | cytosol | 5.4.2.2, 5.4.2.5 | 148814_._8_._peg_._1160 | -